One subsystem of output_orthofinder_from_HS (PaulineGHG/aucomana), a genome-scale metabolic model of an organism or community that the file does not name: 3 reactions and 6 genes.

1. 2-hydroxy-6-ketonona-2,4-dienedioic acid hydrolase
   (2Z,4E,7E)-2-hydroxy-6-oxonona-2,4,7-triene-1,9-dioate + H2O -> (2Z)-2-hydroxypenta-2,4-dienoate + fumarate + H+  (cytosol)
   Genes: EC042_0386

2. 3-phenylpropionate dioxygenase
   cinnamate + NADH + dioxygen + H+ -> (2E)-3-(5,6-dihydroxycyclohexa-1,3-dien-1-yl)prop-2-enoate + NAD+  (cytosol)
   Genes: (EC042_2742) or (EC042_2743) or (EC042_2746) or (EC042_2744)

3. 2,3-dihydroxy-2,3-dihydrophenylpropionate dehydrogenase
   (2E)-3-(5,6-dihydroxycyclohexa-1,3-dien-1-yl)prop-2-enoate + NAD+ -> 2,3-dihydroxy-trans-cinnamate + NADH + H+  (cytosol)
   Genes: EC042_2745

Subsystem: cinnamate and 3-hydroxycinnamate degradation to 2-hydroxypentadienoate